Lactobacillus brevis strain SF9B (Tjmoutinho/Lactobacillus): beta-Alanine metabolism
Organism: Levilactobacillus brevis
3 reactions and 4 genes.
The model file names no subsystems; reactions are grouped by the subsystem or pathway that their identifiers have in BiGG, VMH, KEGG or MetaCyc, so a group may be only a fragment of its pathway.

- H2O + N-Acetyl-beta-alanine ⇌ Acetate + beta-Alanine in the cytosol. N-Acetyl-beta-alanine amidohydrolase (EC 3.5.1.21), encoded by 1580_._169_._peg_._1551.
- NADH + 2 H+ + beta-Alanine ⇌ H2O + NAD + 3-Aminopropanal in the cytosol. 3-aminopropanal:NAD+ oxidoreductase (EC 1.2.1.-, 1.2.1.19, 1.2.1.3), encoded by 1580_._169_._peg_._1617.
- L-Aspartate + H+ → CO2 + beta-Alanine in the cytosol. L-aspartate 1-carboxy-lyase (beta-alanine-forming) (EC 4.1.1.11, 4.1.1.15), encoded by 1580_._169_._peg_._2332 or 1580_._169_._peg_._844.

Genes: 1580_._169_._peg_._1551, 1580_._169_._peg_._2332, 1580_._169_._peg_._844, 1580_._169_._peg_._1617